AGORA2 Bacillus mycoides VD078: Bile acid metabolism
Organism: Bacillus mycoides VD078
4 reactions and 24 genes.

1. 7alpha,12alpha-dihydroxy-3-oxochol-4-enoate hydro-lyase
   7alpha,12alpha-Dihydroxy-3-oxochol-4-enoate <-> H2O + 12alpha-Hydroxy-3-oxochola-4,6-dienoate  (cytosol)
   Genes: WP_002034740.1

2. Glycodeoxycholate hydrolysis by bile salt hydrolase (EC 3.5.1.24)
   Glycodeoxycholic Acid + H2O -> deoxycholic acid + Glycine + H+  (extracellular space)
   Genes: WP_002167812.1 or WP_002167815.1 or III_RS14955 or WP_002012211.1 or III_RS18345 or WP_002168453.1 or WP_002167553.1 or III_RS01800 or WP_002011791.1 or WP_002168735.1 or WP_002167830.1 or WP_002169521.1 or III_RS04200 or III_RS09290 or III_RS09470 or WP_002167382.1 or III_RS01610 or WP_002168675.1 or III_RS22010 or III_RS15920 or III_RS11850

3. rxn03289
   3alpha,7alpha,12alpha,24-Tetrahydroxy-5beta-cholestanoyl-CoA + NAD+ <-> 3alpha,7alpha,12alpha-trihydroxy-24-oxo-5beta-cholestan-26-oyl-CoA(4-) + H+ + NADH  (cytosol)
   Genes: WP_002015954.1 or III_RS02590

4. Taurodeoxycholate hydrolysis by bile salt hydrolase (EC 3.5.1.24)
   H2O + Taurodeoxycholic acid -> deoxycholic acid + Taurine  (extracellular space)
   Genes: III_RS09470 or WP_002169521.1 or III_RS04200 or III_RS09290 or III_RS01610 or III_RS22010 or WP_002168675.1 or III_RS15920 or WP_002167382.1 or III_RS11850 or WP_002167815.1 or WP_002167812.1 or III_RS18345 or III_RS14955 or WP_002012211.1 or WP_002168453.1 or WP_002167553.1 or WP_002011791.1 or WP_002167830.1 or WP_002168735.1 or III_RS01800